Benzoate degradation in Clostridium botulinum Ba4 str 657
Subsystem of AGORA2 Clostridium botulinum Ba4 str 657, a genome-scale metabolic model of Clostridium botulinum Ba4 str 657, version 2.01. It holds 5 reactions and 6 genes.

reaction | equation | compartment | EC | gene rule | PMID
1,2-dihydrodihydroxybenzoate dehydrogenase | cis-1,2-dihydroxycyclohexa-3,5-diene-1-carboxylate + NAD+ → Catechol + CO2 + H+ + NADH | cytosol | 1.3.1.25 | CLJ_RS07660 | -
4-Carboxy-2-hydroxymuconate semialdehyde Hydrolase | 4-Carboxy-2-hydroxymuconate semialdehyde + H2O ⇌ 4-Carboxy-2-oxo-4-pentenoate + Formate + H+ | cytosol | - | CLJ_RS06285 | -
4-carboxymuconolactone decarboxylase | 2-Carboxy-2,5-dihydro-5-oxofuran-2-acetate + H+ → 5-Oxo-4,5-dihydrofuran-2-acetate + CO2 | cytosol | 4.1.1.44 | WP_003362917.1 or WP_012721188.1 or CLJ_RS11075 | -
4-hydroxy-3-polyprenylbenzoate carboxy-lyase | 2-Polyprenylphenol + CO2 ⇌ 4-Hydroxy-3-polyprenylbenzoate + H+ | cytosol | - | WP_003361123.1 | -
4-Oxalocrotonate decarboxylase | H2O + H+ + 4-Oxalocrotonate ⇌ 4-Hydroxy-2-oxopentanoate + CO2 | cytosol | - | WP_003361123.1 | -